One subsystem of AGORA2 Salmonella enterica subsp enterica serovar Heidelberg str B182, a genome-scale metabolic model of Salmonella enterica subsp enterica serovar Heidelberg str B182, version 2.01: 6 reactions and 9 genes.

1. D-arabino-3-Hexulose 6-phosphate formaldehyde-lyase, EC 4.1.2.43
   formaldehyde + D-ribulose 5-phosphate(2-) <-> D-arabino-6-Phospho-hex-3-ulose  (cytosol)
   Genes: SU5_RS17225

2. 6-phospho-3-hexuloisomerase, EC 5.3.1.27
   D-arabino-6-Phospho-hex-3-ulose <-> D-Fructose 6-phosphate  (cytosol)
   Genes: (SU5_RS18700 or SU5_RS17230 or WP_000116120.1) or (WP_001149561.1 or SU5_RS21870)

3. alpha,beta-Dihydroxyethyl-TPP:formaldehyde glycolaldehydetransferase
   alpha,beta-Dihydroxyethyl-ThDP + formaldehyde <-> glycerone + H+ + Thiamine diphosphate  (cytosol)
   Genes: WP_000006788.1

4. D-Xylulose-5-phosphate:formaldehyde glycolaldehydetransferase
   formaldehyde + D-xylulose 5-phosphate(2-) <-> glycerone + Glyceraldehyde 3-phosphate  (cytosol)
   Genes: WP_000006788.1

5. formaldehyde dehydrogenase, EC 1.1.1, 1.1.1.284
   hydroxymethylglutathione + NAD+ <-> S-formylglutathionate(1-) + H+ + NADH  (cytosol)
   Genes: SU5_RS11965

6. S-(hydroxymethyl)glutathione:NADP+ oxidoreductase, EC 1.1.1.284
   S-(hydroxymethyl)glutathione(1-) + NADP+ <-> S-formylglutathionate(1-) + H+ + NADPH  (cytosol)
   Genes: WP_000646109.1 or SU5_RS11965

Genes: SU5_RS18700, SU5_RS17230, WP_000116120.1, WP_001149561.1, SU5_RS21870, SU5_RS17225, WP_000006788.1, SU5_RS11965, WP_000646109.1

Subsystem: Methane metabolism